One subsystem of SR_RA_Cellulose (itsamit/BovineGut), a genome-scale metabolic model of an organism or community that the file does not name: 59 reactions and 23 genes.
The model file names no subsystems; reactions are grouped by the subsystem or pathway that their identifiers have in BiGG, VMH, KEGG or MetaCyc, so a group may be only a fragment of its pathway.

1. ATP:cob(I)yrinic acid-a,c-diamide Cobeta-adenosyltransferase, EC 2.5.1.17
   Cob(I)yrinate diamide + ATP + H+ <-> Triphosphate + Adenosyl cobyrinate diamide  (c0sr)
   Genes: fig|6666666.1104745.peg.355 or fig|6666666.1104745.peg.2450

2. ATP:cobinamide Cobeta-adenosyltransferase, EC 2.5.1.17
   Cobinamide + ATP + H+ <-> Triphosphate + Adenosyl cobinamide  (c0sr)
   Genes: fig|6666666.1104745.peg.2450 or fig|6666666.1104745.peg.355

3. Adenosyl cobinamide kinase, EC 2.7.1.156
   Adenosyl cobinamide + ATP <-> ADP + H+ + Adenosyl cobinamide phosphate  (c0sr)
   Genes: fig|6666666.1104745.peg.1712 or fig|6666666.1104745.peg.1988

4. adenosylcobyric acid:(R)-1-aminopropan-2-yl phosphate ligase, EC 6.3.1.10
   (R)-1-Aminopropan-2-yl phosphate + Adenosylcobyric acid + ATP <-> Adenosyl cobinamide phosphate + ADP + Phosphate + H+  (c0sr)
   Genes: fig|6666666.1104745.peg.1714

5. Adenosyl cobinamide phosphate guanyltransferase, EC 2.7.7.62
   GTP + Adenosyl cobinamide phosphate <-> Adenosylcobinamide-GDP + PPi + H+  (c0sr)
   Genes: fig|6666666.1104745.peg.1712

6. Adenosylcobalamin 5'-phosphate synthase, EC 2.7.8.26
   alpha-Ribazole + Adenosylcobinamide-GDP <-> Calomide + H+ + GMP  (c0sr)
   Genes: fig|6666666.1104745.peg.1715

7. rxn04413, EC 2.7.1.156
   GTP + Adenosyl cobinamide <-> GDP + H+ + Adenosyl cobinamide phosphate  (c0sr)
   Genes: fig|6666666.1104745.peg.1712 or fig|6666666.1104745.peg.1988

8. adenosylcobyric acid:(R)-1-aminopropan-2-ol ligase (ADP-forming), EC 6.3.1.10
   1-Aminopropan-2-ol + ATP + Adenosylcobyric acid <-> ADP + Phosphate + H+ + Adenosyl cobinamide  (c0sr)
   Genes: fig|6666666.1104745.peg.1714

9. adenosylcobyric acid synthase (glutamine-hydrolysing), EC 6.3.5.10
   4 H2O + 4 ATP + 4 L-Glutamine + Adenosyl cobyrinate diamide <-> 4 ADP + 4 Phosphate + 4 L-Glutamate + 4 H+ + Adenosylcobyric acid  (c0sr)
   Genes: fig|6666666.1104745.peg.1713

10. L-Glutamate:tRNA(Glu) ligase (AMP-forming), EC 6.1.1.17, 6.1.1.24
   tRNA-Glu + ATP + L-Glutamate -> L-Glutamyl-tRNA-Glu + PPi + AMP + H+  (c0sr)
   Genes: fig|6666666.1104745.peg.1523

11. L glutamate semialdehyde NADP plus oxidoreductaseL glutamyl tRNAGlu forming, EC 1.2.1.70
   NADPH + H+ + L-Glutamyl-tRNA-Glu <-> L-Glutamate1-semialdehyde + NADP + tRNA-Glu  (c0sr)
   Genes: fig|6666666.1104745.peg.1467

12. (S)-4-Amino-5-oxopentanoate 4,5-aminomutase, EC 5.4.3.8
   5-Aminolevulinate <-> L-Glutamate1-semialdehyde  (c0sr)

13. 5 aminolevulinate hydro lyase adding 5 aminolevulinate and cyclizing porphobilinogen forming, EC 4.2.1.24
   2 5-Aminolevulinate -> 2 H2O + H+ + Porphobilinogen  (c0sr)
   Genes: fig|6666666.1104745.peg.1464

14. porphobilinogen 4 2 carboxyethyl 3 carboxymethylpyrrol 2 ylmethyltransferase hydrolysing, EC 2.5.1.61, 4.3.1.8
   4 Porphobilinogen + H2O -> Hydroxymethylbilane + 4 NH3  (c0sr)
   Genes: fig|6666666.1104745.peg.1466

15. Hydroxymethylbilane hydro-lyase(cyclizing), EC 4.2.1.75
   Hydroxymethylbilane -> UroporphyrinogenIII + H2O  (c0sr)
   Genes: fig|6666666.1104745.peg.1465

16. Uroporphyrinogen-III carboxy-lyase, EC 4.1.1.37
   UroporphyrinogenIII + 4 H+ -> CoproporphyrinogenIII + 4 CO2  (c0sr)
   Genes: unknown gene

17. Coproporphyrinogen:oxygen oxidoreductase(decarboxylating), EC 1.3.3.3
   2 H+ + O2 + CoproporphyrinogenIII -> 2 CO2 + ProtoporphyrinogenIX + 2 H2O  (c0sr)
   Genes: unknown gene

18. Protoporphyrinogen-IX:oxygen oxidoreductase, EC 1.3.3.4
   2 ProtoporphyrinogenIX + 3 O2 -> 2 Protoporphyrin + 6 H2O  (c0sr)
   Genes: unknown gene

19. protoheme ferro lyase protoporphyrin forming, EC 4.99.1.1
   Fe2+ + Protoporphyrin -> 2 H+ + Heme  (c0sr)
   Genes: unknown gene

20. L-threonine-O-3-phosphate carboxy-lyase, EC 4.1.1.81
   L-Threonine phosphate + H+ -> CO2 + (R)-1-Aminopropan-2-yl phosphate  (c0sr)
   Genes: fig|6666666.1104745.peg.1720

21. Nicotinate nucleotide dimethylbenzimidazole phospho D ribosyltransferase, EC 2.4.2.21
   Dimethylbenzimidazole + Nicotinate ribonucleotide <-> alpha-Ribazole 5'-phosphate + H+ + Niacin  (c0sr)
   Genes: fig|6666666.1104745.peg.2199

22. alpha-ribazole 5-phosphate phosphatase, EC 3.1.3.73
   alpha-Ribazole 5'-phosphate + H2O -> alpha-Ribazole + Phosphate  (c0sr)
   Genes: unknown gene

23. S-Adenosyl-L-methionine:uroporphyrin-III C-methyltransferase, EC 1.3.1.76
   NAD + Precorrin 2 -> Sirohydrochlorin + NADH + 2 H+  (c0sr)
   Genes: unknown gene

24. sirohydrochlorin cobalt-lyase, EC 4.99.1.3
   Co2+ + Sirohydrochlorin -> Cobalt-precorrin 2 + 2 H+  (c0sr)
   Genes: fig|6666666.1104745.peg.964 or fig|6666666.1104745.peg.909

25. S-adenosyl-L-methionine:cobalt-factor-II C20-methyltransferase, EC 2.1.1.151
   S-Adenosyl-L-methionine + Cobalt-precorrin 2 <-> Cobalt-factor III + S-Adenosyl-homocysteine + H+  (c0sr)

26. precorrin-3B C17-methyltransferase, EC 2.1.1.131
   S-Adenosyl-L-methionine + Cobalt-precorrin 3 <-> Cobalt-precorrin 4 + S-Adenosyl-homocysteine + H+  (c0sr)

27. cobalt-precorrin-4 methyltransferase, EC 2.1.1.271
   S-Adenosyl-L-methionine + Cobalt-precorrin 4 <-> Co-precorrin-5A + S-Adenosyl-homocysteine + H+  (c0sr)

28. S-adenosyl-L-methionine:cobalt-precorrin-5B (C1)-methyltransferase, EC 2.1.1.195
   S-Adenosyl-L-methionine + Cobalt-precorrin 5B <-> Cobalt-precorrin 6 + S-Adenosyl-homocysteine + H+  (c0sr)

29. rxn07588, EC 2.1.1.-, 2.1.1.132
   S-Adenosyl-L-methionine + Cobalt-precorrin 6B <-> Cobalt-precorrin 7 + S-Adenosyl-homocysteine + H+  (c0sr)

30. S-adenosyl-L-methionine:precorrin-7 C15-methyltransferase (C-12-decarboxylating), EC 2.1.1.196
   S-Adenosyl-L-methionine + Cobalt-precorrin 7 <-> Cobalt-precorrin 8 + S-Adenosyl-homocysteine + CO2  (c0sr)

31. precorrin-8X methylmutase, EC 5.4.1.2, 5.4.99.60
   Cobalt-precorrin 8 -> Cobyrinate + H+  (c0sr)

32. cobyrinate:L-glutamine amido-ligase (ADP-forming), EC 6.3.5.11
   2 H2O + 2 ATP + 2 L-Glutamine + Cobyrinate -> Cob(II)yrinate diamide + 2 ADP + 2 Phosphate + 2 L-Glutamate + 2 H+  (c0sr)

33. precorrin-6A reductase, EC 1.3.1.54
   NADPH + 2 H+ + Cobalt-precorrin 6 <-> Cobalt-precorrin 6B + NADP  (c0sr)

34. cobalt-precorrin 5A acylhydrolase, EC 3.7.1.12
   H2O + Co-precorrin-5A <-> Cobalt-precorrin 5B + Acetaldehyde  (c0sr)

35. cobalt-precorrin 3 dehydrogenase
   3 H+ + Cobalt-factor III <-> Cobalt-precorrin 3  (c0sr)

36. S-Adenosyl-L-methionine:uroporphyrin-III C-methyltransferase, EC 4.99.1.4
   Fe2+ + Sirohydrochlorin -> Siroheme + 2 H+  (c0sr)
   Genes: unknown gene

37. Fe(II):oxygen oxidoreductase, EC 1.16.3.1
   2 H2O + 4 fe3 -> 4 Fe2+ + O2 + 4 H+  (c0sr)
   Genes: unknown gene

38. pheophorbide-a hydrolase (decarboxylating), EC 3.1.1.82
   Pheophorbide a + H2O <-> Methanol + Pyropheophorbide a + CO2  (c0ra)
   Genes: fig|6666666.1104744.peg.2743 or fig|6666666.1104744.peg.414 or fig|6666666.1104744.peg.517

39. adenosylcobyric acid:(R)-1-aminopropan-2-yl phosphate ligase, EC 6.3.1.10
   (R)-1-Aminopropan-2-yl phosphate + Adenosylcobyric acid + ATP <-> Adenosyl cobinamide phosphate + ADP + Phosphate + H+  (c0ra)
   Genes: fig|6666666.1104744.peg.3463

40. Adenosyl cobinamide kinase, EC 2.7.1.156
   Adenosyl cobinamide + ATP <-> ADP + H+ + Adenosyl cobinamide phosphate  (c0ra)
   Genes: fig|6666666.1104744.peg.3066

41. rxn04413, EC 2.7.1.156
   GTP + Adenosyl cobinamide <-> GDP + H+ + Adenosyl cobinamide phosphate  (c0ra)
   Genes: fig|6666666.1104744.peg.3066

42. Adenosyl cobinamide phosphate guanyltransferase, EC 2.7.7.62
   Adenosyl cobinamide phosphate + GTP -> Adenosylcobinamide-GDP + PPi + H+  (c0ra)
   Genes: unknown gene

43. Adenosylcobalamin 5'-phosphate synthase, EC 2.7.8.26
   alpha-Ribazole + Adenosylcobinamide-GDP -> Calomide + H+ + GMP  (c0ra)
   Genes: unknown gene

44. L-Glutamate:tRNA(Glu) ligase (AMP-forming), EC 6.1.1.17, 6.1.1.24
   tRNA-Glu + ATP + L-Glutamate -> L-Glutamyl-tRNA-Glu + PPi + AMP + H+  (c0ra)
   Genes: fig|6666666.1104744.peg.3982

45. adenosylcobyric acid:(R)-1-aminopropan-2-ol ligase (ADP-forming), EC 6.3.1.10
   1-Aminopropan-2-ol + ATP + Adenosylcobyric acid <-> ADP + Phosphate + H+ + Adenosyl cobinamide  (c0ra)
   Genes: fig|6666666.1104744.peg.3463

46. Nicotinate nucleotide dimethylbenzimidazole phospho D ribosyltransferase, EC 2.4.2.21
   Dimethylbenzimidazole + Nicotinate ribonucleotide -> alpha-Ribazole 5'-phosphate + H+ + Niacin  (c0ra)
   Genes: unknown gene

47. alpha-ribazole 5-phosphate phosphatase, EC 3.1.3.73
   alpha-Ribazole 5'-phosphate + H2O -> alpha-Ribazole + Phosphate  (c0ra)
   Genes: fig|6666666.1104744.peg.149

48. Uroporphyrinogen-III carboxy-lyase, EC 4.1.1.37
   CoproporphyrinogenIII + 4 CO2 <-> UroporphyrinogenIII + 4 H+  (c0ra)
   Genes: unknown gene

49. S-Adenosyl-L-methionine:uroporphyrin-III C-methyltransferase, EC 2.1.1.107
   UroporphyrinogenIII + 2 S-Adenosyl-L-methionine -> Precorrin 2 + H+ + 2 S-Adenosyl-homocysteine  (c0ra)
   Genes: unknown gene

50. S-Adenosyl-L-methionine:uroporphyrin-III C-methyltransferase, EC 1.3.1.76
   Precorrin 2 + NAD -> Sirohydrochlorin + 2 H+ + NADH  (c0ra)
   Genes: unknown gene

51. S-Adenosyl-L-methionine:uroporphyrin-III C-methyltransferase, EC 4.99.1.4
   Sirohydrochlorin + Fe2+ -> Siroheme + 2 H+  (c0ra)
   Genes: unknown gene

52. Hydroxymethylbilane hydro-lyase(cyclizing), EC 4.2.1.75
   Hydroxymethylbilane <-> H2O + UroporphyrinogenIII  (c0ra)

53. Coproporphyrinogen:oxygen oxidoreductase(decarboxylating), EC 1.3.3.3
   CoproporphyrinogenIII + O2 + 2 H+ -> ProtoporphyrinogenIX + 2 CO2 + 2 H2O  (c0ra)
   Genes: unknown gene

54. Protoporphyrinogen-IX:oxygen oxidoreductase, EC 1.3.3.4
   2 Protoporphyrin + 6 H2O <-> 2 ProtoporphyrinogenIX + 3 O2  (c0ra)
   Genes: unknown gene

55. ATP:cobinamide Cobeta-adenosyltransferase, EC 2.5.1.17
   Cobinamide + H+ + ATP -> Triphosphate + Adenosyl cobinamide  (c0ra)
   Genes: unknown gene

56. Fe(II):oxygen oxidoreductase, EC 1.16.3.1
   2 H2O + 4 fe3 -> 4 Fe2+ + 4 H+ + O2  (c0ra)
   Genes: unknown gene

57. protoheme ferro lyase protoporphyrin forming, EC 4.99.1.1
   Protoporphyrin + Fe2+ -> Heme + 2 H+  (c0ra)
   Genes: unknown gene

58. 5-aminolevulinate hydro-lyase (adding 5-aminolevulinate and cyclizing; porphobilinogen-forming), EC 4.2.1.24
   2 5-Aminolevulinate -> 2 H2O + H+ + Porphobilinogen  (c0ra)

59. porphobilinogen:(4-[2-carboxyethyl]-3-[carboxymethyl]pyrrol-2-yl)methyltransferase (hydrolysing), EC 2.5.1.61, 4.3.1.8
   4 Porphobilinogen + H2O -> 4 NH3 + Hydroxymethylbilane  (c0ra)

Subsystem: Porphyrin and chlorophyll metabolism